Organism: Saccharomyces cerevisiae
Category: Metabolite Pathway / Metabolic

Reactions
1. Hydrogen Ion + Glycerone phosphate + NADPH => NADP + Glycerol 3-phosphate
2. (2E)-Hexadecenoyl-CoA + Glycerol 3-phosphate => Coenzyme A + 1-palmitoylglycerol 3-phosphate; catalysed by Glycerol-3-phosphate O-acyltransferase (GPT2, SCT1)
3. Palmityl-CoA + 1-palmitoylglycerol 3-phosphate => Coenzyme A + PA(14:0/14:1(9Z)); catalysed by oleoyl-CoA: lysophosphatidate acyltransferase (LOA1, ALE1, TGL4, SLC1, TGL5)
4. Transport: PA(14:0/14:1(9Z)) [Mitochondrial Outer Membrane] => PA(14:0/14:1(9Z)) [Inner Membrane]; transporter: Ups1/Mdm35p heterodimer (UPS1, MDM35)
5. Transport: PA(14:0/14:1(9Z)) [Endoplasmic Reticulum] => PA(14:0/14:1(9Z)) [Mitochondrial Outer Membrane]; transporter: ERMES COMPLEX (MMM1, MDM12, MDM10, MDM34)
6. PA(14:0/14:1(9Z)) + Cytidine triphosphate + Hydrogen Ion => CDP-DG(14:0/14:1(9Z)) + Pyrophosphate; catalysed by Phosphatidate cytidylyltransferase (CDS1, TAM41); EC 2.7.7.41
7. CDP-DG(14:0/14:1(9Z)) + Glycerol 3-phosphate => Cytidine monophosphate + PGP(16:0/16:0) + Hydrogen Ion; catalysed by CDP-diacylglycerol--glycerol-3-phosphate 3-phosphatidyltransferase (PGS1); EC 2.7.8.5
8. Water + PGP(16:0/16:0) => PG(16:0/16:0) + Phosphate; catalysed by Phosphatidylglycerophosphatase GEP4, mitochondrial (GEP4); EC 3.1.3.27
9. PG(16:0/16:0) + CDP-DG(14:1(9Z)/18:1(9Z)) => Cytidine monophosphate + CL(14:0/14:1(9Z)/14:1(9Z)/18:1(9Z)) + Hydrogen Ion; catalysed by Cardiolipin synthase (CMP-forming) (CRD1); EC 2.7.8.41
10. CL(14:0/14:1(9Z)/14:1(9Z)/18:1(9Z)) => CL(14:0/14:1(9Z)/14:1(9Z)/18:1(9Z)) (the change is not specified)
11. CL(14:0/14:1(9Z)/14:1(9Z)/18:1(9Z)) => 1-MLCL(0:0/14:0/14:1(9Z)/14:1(9Z)); catalysed by lipase Cldp1 (CENPK1137D_3078)
12. 1-MLCL(0:0/14:0/14:1(9Z)/14:1(9Z)) => 2-MLCL(14:0/14:1(9Z)/14:1(9Z)/0:0)
13. 2-MLCL(14:0/14:1(9Z)/14:1(9Z)/0:0) => 2-MLCL(14:0/14:1(9Z)/14:1(9Z)/0:0) (the change is not specified)
14. 2-MLCL(14:0/14:1(9Z)/14:1(9Z)/0:0) => CL(14:0/14:1(9Z)/14:1(9Z)/18:1(9Z)); catalysed by transacylase Taz1p (CENPK1137D_1833)

Proteins
Glycerol-3-phosphate O-acyltransferase 2 (GPT2, P36148); Glycerol-3-phosphate O-acyltransferase 1 (SCT1, P32784); acyl-CoA:lyso-phospholipid acyltransferase (ALE1, Q08548); Probable 1-acyl-sn-glycerol-3-phosphate acyltransferase (SLC1, P33333); Lipase 4 (TGL4, P36165); Lysophosphatidic acid:oleoyl-CoA acyltransferase 1 (LOA1, Q06508); Lipase 5 (TGL5, Q12043); CDP-diacylglycerol--glycerol-3-phosphate 3-phosphatidyltransferase (PGS1, P25578); Phosphatidate cytidylyltransferase, mitochondrial (TAM41, P53230); Phosphatidylglycerophosphatase GEP4, mitochondrial (GEP4, P38812); Protein UPS1, mitochondrial (UPS1, Q05776); Mitochondrial distribution and morphology protein 34 (MDM34, P53083); Phosphatidate cytidylyltransferase (CDS1, P38221); Mitochondrial distribution and morphology protein 35 (MDM35, O60200); Maintenance of mitochondrial morphology protein 1 (MMM1, P41800); Mitochondrial distribution and morphology protein 10 (MDM10, P18409); Mitochondrial distribution and morphology protein 12 (MDM12, Q92328); Cardiolipin synthase (CMP-forming) (CRD1, Q07560); lipase Cldp1 (CENPK1137D_3078, N1P9W4); transacylase Taz1p (CENPK1137D_1833, N1NWI7)

Metabolites
(2E)-Hexadecenoyl-CoA; 1-MLCL(0:0/14:0/14:1(9Z)/14:1(9Z)); 1-palmitoylglycerol 3-phosphate; 2-MLCL(14:0/14:1(9Z)/14:1(9Z)/0:0); CDP-DG(14:0/14:1(9Z)); CDP-DG(14:1(9Z)/18:1(9Z)); CL(14:0/14:1(9Z)/14:1(9Z)/18:1(9Z)); Coenzyme A; Cytidine monophosphate; Cytidine triphosphate; Glycerol 3-phosphate; Glycerone phosphate; Hydrogen Ion; NADP; NADPH; PA(14:0/14:1(9Z)); PG(16:0/16:0); PGP(16:0/16:0); Palmityl-CoA; Phosphate; Pyrophosphate; Water

Summary
The biosynthesis of cardiolipin (CL) begins in the endoplasmic reticulum. Glycerone phosphate interacts with an NADPH resulting in the release of NADP and glycerol 3-phosphate. Glycerol 3-phosphate reacts with glycerol-3-phosphate O-acyltransferase resulting in the release of 1-acyl-sn-glycerol 3-phosphate (lysophosphatidic acid or LysoPA). The resulting compound reacts with an acyl-CoA via lysophosphatidate acyltransferase, resulting in the release of a phosphatidic acid (PA or 1,2-diacyl-sn-glycerol 3-phosphate). Phosphatidic acid is transported to the mitochondrial outer membrane. Once in, it gets transported into the mitochondrial inner membrane. The phosphatidic acid reacts with cytidine triphosphate through a phosphatidate cytidyltransferase resulting in the release of a CDP-diacylglycerol (CDP-DG). The resulting compound reacts with a glycerol 3-phosphate through a CDP-diacylglycerol-glycerol-3-phosphate 3-phosphatidyltransferase resulting in the release of cytidine monophosphate and phosphatidylglycerophosphate (PGP). PGP reacts with phosphatidylglycerophosphatase GEP4 resulting in the release of phosphatidylglycerol (PG). PG reacts with a CDP-DG through a cardiolipin synthase resulting in the release of CL and cytidine monophosphate. Cardiolipin remodelling begins with the removal of an acyl chain to form 1-monolysocardiolipin (1-MLCL) via the lipase Cld1p. This is followed by the enzyme Taz1p transferring an acyl chain from a phospholipid (e.g. phosphatidylcholine) to reform cardiolipin.

References
PMID 8196651, PMID 7961476, PMID 15210723, PMID 7476212, PMID 8789261, PMID 9169874, PMID 11544256, PMID 8196765, PMID 24374639, PMID 7608137, PMID 1332308, PMID 8972579, PMID 8203164

Pathway: Cardiolipin Biosynthesis CL(14:0/14:1(9Z)/14:1(9Z)/18:1(9Z)) (SMP0007634, PW008492)